Phosphatidylethanolamine Biosynthesis PE(20:5(5Z,8Z,11Z,14Z,17Z)/20:4(8Z,11Z,14Z,17Z)) (PW152393)

Organism: Bos taurus
Category: Metabolic
Propagated by homology from PW016496

Summary:
Phosphatidylethanolamines (PE) are a class of phospholipids that incorporate a phosphoric acid headgroup into a diacylglycerol backbone. They are the second most abundant phospholipid in eukaryotic cell membranes, and contrary to phosphatidylcholine, it is concentrated with phosphatidylserine in the cell membrane's inner leaflet. In Homo sapiens, there exist two phosphatidylethanolamine biosynthesis pathways. In the visualization, all enzymes that are dark green in colour are membrane-localized. The first pathway synthesizes phosphatidylethanolamine from ethanolamine via the Kennedy pathway. First, the cytosol-localized enzyme choline/ethanolamine kinase catalyzes the conversion of choline into phosphocholine. Second, choline-phosphate cytidylyltransferase, localized to the endoplasmic reticulum membrane, catalyzes the conversion of phosphocholine to CDP-choline. Last, choline/ethanolaminephosphotransferase catalyzes phosphatidylcholine biosynthesis from CDP-choline. It requires either magnesium or manganese ions as cofactors. Phosphatidylethanolamine is also synthesized from phosphatidylserine at the mitochondrial inner membrane by phosphatidylserine decarboxylase. Phosphatidylserine, itself, is synthesized using a base-exchange reaction with phosphatidylcholine. This reaction is catalyzed by phosphatidylserine synthase which is located in the endoplasmic reticulum membrane.

Reactions among these elements:
1. Ethanolamine + Adenosine triphosphate => O-Phosphoethanolamine + Adenosine diphosphate + Hydrogen Ion; enzyme: Choline/ethanolamine kinase
2. Cytidine triphosphate + O-Phosphoethanolamine => Pyrophosphate + CDP-ethanolamine; enzyme: Ethanolamine-phosphate cytidylyltransferase (PCYT2)
3. CDP-ethanolamine + DG(20:5(5Z,8Z,11Z,14Z,17Z)/20:4(8Z,11Z,14Z,17Z)/0:0) => Cytidine monophosphate + PE(20:5(5Z,8Z,11Z,14Z,17Z)/20:4(8Z,11Z,14Z,17Z)); enzyme: Choline/ethanolaminephosphotransferase
4. PC(20:5(5Z,8Z,11Z,14Z,17Z)/20:4(8Z,11Z,14Z,17Z)) + L-Serine => Choline + PS(20:5(5Z,8Z,11Z,14Z,17Z)/20:4(8Z,11Z,14Z,17Z)); enzyme: Phosphatidylserine synthase
5. PS(20:5(5Z,8Z,11Z,14Z,17Z)/20:4(8Z,11Z,14Z,17Z)) => PE(20:5(5Z,8Z,11Z,14Z,17Z)/20:4(8Z,11Z,14Z,17Z)) + Carbon dioxide; enzyme: Phosphatidylserine decarboxylase

Proteins:
Ethanolamine-phosphate cytidylyltransferase (PCYT2, Q5EA75)

Metabolites:
Adenosine diphosphate; Adenosine triphosphate; Carbon dioxide; CDP-ethanolamine; Choline; Cytidine monophosphate; Cytidine triphosphate; DG(20:5(5Z,8Z,11Z,14Z,17Z)/20:4(8Z,11Z,14Z,17Z)/0:0); Ethanolamine; Hydrogen Ion; L-Serine; O-Phosphoethanolamine; PC(20:5(5Z,8Z,11Z,14Z,17Z)/20:4(8Z,11Z,14Z,17Z)); PE(20:5(5Z,8Z,11Z,14Z,17Z)/20:4(8Z,11Z,14Z,17Z)); Phosphatidylcholine; PS(20:5(5Z,8Z,11Z,14Z,17Z)/20:4(8Z,11Z,14Z,17Z)); Pyrophosphate